Transport, Outer Membrane Porin in an organism or community that the file does not name (part 1 of 2)
Subsystem of SRR9219986.asm1 (Gibbons-Lab/2021_microbiome_course_data), a genome-scale metabolic model of an organism or community that the file does not name. It holds 282 reactions and 14 genes.
The model file names no subsystems; reactions are grouped by the subsystem or pathway that their identifiers have in BiGG, VMH, KEGG or MetaCyc, so a group may be only a fragment of its pathway.

1. (R)-Propane-1,2-diol transport via diffusion (extracellular to periplasm)
   (R)-Propane-1,2-diol [extracellular space] <=> (R)-Propane-1,2-diol [periplasm]
   Genes: k141_206_27 or k141_251_40 or k141_27_101 or k141_91_69

2. (S)-Propane-1,2-diol transport via diffusion (extracellular to periplasm)
   (S)-Propane-1,2-diol [extracellular space] <=> (S)-Propane-1,2-diol [periplasm]
   Genes: k141_206_27 or k141_251_40 or k141_27_101 or k141_91_69

3. 23cAMP transport via diffusion (extracellular to periplasm)
   2',3'-Cyclic AMP [extracellular space] <=> 2',3'-Cyclic AMP [periplasm]
   Genes: k141_172_337 or k141_206_27 or k141_251_40 or k141_27_101 or k141_91_69

4. 23cCMP transport via diffusion (extracellular to periplasm)
   2',3'-Cyclic CMP [extracellular space] <=> 2',3'-Cyclic CMP [periplasm]
   Genes: k141_172_337 or k141_206_27 or k141_251_40 or k141_27_101 or k141_91_69

5. 23cGMP transport via diffusion (extracellular to periplasm)
   2',3'-Cyclic GMP [extracellular space] <=> 2',3'-Cyclic GMP [periplasm]
   Genes: k141_172_337 or k141_206_27 or k141_251_40 or k141_27_101 or k141_91_69

6. 23cUMP transport via diffusion (extracellular to periplasm)
   2',3'-Cyclic UMP [extracellular space] <=> 2',3'-Cyclic UMP [periplasm]
   Genes: k141_172_337 or k141_206_27 or k141_251_40 or k141_27_101 or k141_91_69

7. 2,3-diaminopropionate transport via diffusion
   2,3-diaminopropionate [extracellular space] <=> 2,3-diaminopropionate [periplasm]
   Genes: k141_172_337 or k141_206_27 or k141_251_40 or k141_27_101 or k141_91_69

8. Meso-2,6-Diaminoheptanedioate transport via diffusion (extracellular to periplasm)
   Meso-2,6-Diaminoheptanedioate [extracellular space] <=> Meso-2,6-Diaminoheptanedioate [periplasm]
   Genes: k141_172_337 or k141_206_27 or k141_251_40 or k141_27_101 or k141_91_69

9. D Glycerate 2 phosphate transport via diffusion extracellular to periplasm
   D-Glycerate 2-phosphate [extracellular space] <=> D-Glycerate 2-phosphate [periplasm]
   Genes: k141_206_27 or k141_251_40 or k141_27_101 or k141_91_69

10. Dihydroxyphenylacetaldehyde transport via diffusion (extracellular to periplasm)
   3,4-Dihydroxyphenylacetaldehyde [extracellular space] <=> 3,4-Dihydroxyphenylacetaldehyde [periplasm]
   Genes: k141_172_337 or k141_206_27 or k141_251_40 or k141_27_101 or k141_91_69

11. 3AMP transport via diffusion (extracellular to periplasm)
   3 AMP [extracellular space] <=> 3 AMP [periplasm]
   Genes: k141_172_337 or k141_206_27 or k141_251_40 or k141_27_101 or k141_91_69

12. 3CMP transport via diffusion (extracellular to periplasm)
   3 CMP [extracellular space] <=> 3 CMP [periplasm]
   Genes: k141_172_337 or k141_206_27 or k141_251_40 or k141_27_101 or k141_91_69

13. 3GMP transport via diffusion (extracellular to periplasm)
   Guanosine 3 phosphate [extracellular space] <=> Guanosine 3 phosphate [periplasm]
   Genes: k141_172_337 or k141_206_27 or k141_251_40 or k141_27_101 or k141_91_69

14. LalaDgluMdap (tripeptide) transport via diffusion (extracellular to periplasm)
   L-alanine-D-glutamate-meso-2,6-diaminoheptanedioate [extracellular space] <=> L-alanine-D-glutamate-meso-2,6-diaminoheptanedioate [periplasm]
   Genes: k141_172_337 or k141_206_27 or k141_251_40 or k141_27_101 or k141_91_69

15. 3 Phospho D glycerate transport via diffusion extracellular to periplasm
   3-Phospho-D-glycerate [extracellular space] <=> 3-Phospho-D-glycerate [periplasm]
   Genes: k141_206_27 or k141_251_40 or k141_27_101 or k141_91_69

16. 3UMP transport via diffusion (extracellular to periplasm)
   3 UMP [extracellular space] <=> 3 UMP [periplasm]
   Genes: k141_172_337 or k141_206_27 or k141_251_40 or k141_27_101 or k141_91_69

17. 3 hydroxyphenylacetic acid transport via diffusion extracellular to periplasm
   3 Hydroxyphenylacetic acid C8H8O3 [extracellular space] <=> 3 Hydroxyphenylacetic acid C8H8O3 [periplasm]
   Genes: k141_206_27 or k141_251_40 or k141_27_101 or k141_91_69

18. 4-hydroxyphenylacetaldehyde transport via diffusion (extracellular to periplasm)
   4-Hydroxyphenylacetaldehyde [extracellular space] <=> 4-Hydroxyphenylacetaldehyde [periplasm]
   Genes: k141_172_337 or k141_206_27 or k141_251_40 or k141_27_101 or k141_91_69

19. LalaDgluMdapDala (pentapeptide) transport via diffusion (extracellular to periplasm)
   L-alanine-D-glutamate-meso-2,6-diaminoheptanedioate-D-alanine [extracellular space] <=> L-alanine-D-glutamate-meso-2,6-diaminoheptanedioate-D-alanine [periplasm]
   Genes: k141_172_337 or k141_206_27 or k141_251_40 or k141_27_101 or k141_91_69

20. 4 hydroxyphenylacetate transport via diffusion extracellular to periplasm
   4 Hydroxyphenylacetic acid C8H8O3 [extracellular space] <=> 4 Hydroxyphenylacetic acid C8H8O3 [periplasm]
   Genes: k141_206_27 or k141_251_40 or k141_27_101 or k141_91_69

21. 5-Dehydro-D-gluconate transport via diffusion (extracellular to periplasm)
   5-Dehydro-D-gluconate [extracellular space] <=> 5-Dehydro-D-gluconate [periplasm]
   Genes: k141_172_337 or k141_206_27 or k141_251_40 or k141_27_101 or k141_91_69

22. 5-Methylthio-D-ribose transport via proton diffusion (extracellular to periplasm)
   5-Methylthio-D-ribose [extracellular space] <=> 5-Methylthio-D-ribose [periplasm]
   Genes: k141_206_27 or k141_251_40 or k141_27_101 or k141_91_69

23. 4-aminobutyrate transport via diffusion (extracellular to periplasm)
   4-Aminobutanoate [extracellular space] <=> 4-Aminobutanoate [periplasm]
   Genes: k141_172_337 or k141_206_27 or k141_251_40 or k141_27_101 or k141_91_69

24. Acetoacetate transport via diffusion (extracellular to periplasm)
   Acetoacetate [extracellular space] <=> Acetoacetate [periplasm]
   Genes: k141_206_27 or k141_251_40 or k141_27_101 or k141_91_69

25. Acetaldehyde transport via diffusion (extracellular to periplasm)
   Acetaldehyde [extracellular space] <=> Acetaldehyde [periplasm]
   Genes: k141_172_337 or k141_206_27 or k141_251_40 or k141_27_101 or k141_91_69

26. N-acetyl-D-galactosamine 1-phosphate transport via diffusion (extracellular to periplasm)
   N-Acetyl-D-galactosamine 1-phosphate [extracellular space] <=> N-Acetyl-D-galactosamine 1-phosphate [periplasm]
   Genes: k141_172_337 or k141_206_27 or k141_251_40 or k141_27_101 or k141_91_69

27. N-acetyl-D-galactosamine transport via diffusion (extracellular to periplasm)
   N-Acetyl-D-galactosamine [extracellular space] <=> N-Acetyl-D-galactosamine [periplasm]
   Genes: k141_172_337 or k141_206_27 or k141_251_40 or k141_27_101 or k141_91_69

28. N-acetyl-D-glucosamine 1-phosphate transport via diffusion (extracellular to periplasm)
   N-Acetyl-D-glucosamine 1-phosphate [extracellular space] <=> N-Acetyl-D-glucosamine 1-phosphate [periplasm]
   Genes: k141_172_337 or k141_206_27 or k141_251_40 or k141_27_101 or k141_91_69

29. N-Acetyl-D-glucosamine transport via diffusion (extracellular to periplasm)
   N-Acetyl-D-glucosamine [extracellular space] <=> N-Acetyl-D-glucosamine [periplasm]
   Genes: k141_172_337 or k141_206_27 or k141_251_40 or k141_27_101 or k141_91_69

30. N-acetyl-D-mannosamine transport via diffusion (extracellular to periplasm)
   N-Acetyl-D-mannosamine [extracellular space] <=> N-Acetyl-D-mannosamine [periplasm]
   Genes: k141_172_337 or k141_206_27 or k141_251_40 or k141_27_101 or k141_91_69

31. N-acetylmuramate transport via diffusion (extracellular to periplasm)
   N-Acetylmuramate [extracellular space] => N-Acetylmuramate [periplasm]
   Genes: k141_172_337 or k141_206_27 or k141_251_40 or k141_27_101 or k141_91_69

32. Cisaconitat transport via diffusion extracellular to periplasm
   Cis-Aconitate [extracellular space] <=> Cis-Aconitate [periplasm]
   Genes: k141_206_27 or k141_251_40 or k141_27_101 or k141_91_69

33. O-Acetyl-L-serine transport via diffusion (extracellular to periplasm)
   O-Acetyl-L-serine [extracellular space] <=> O-Acetyl-L-serine [periplasm]
   Genes: k141_172_337 or k141_206_27 or k141_251_40 or k141_27_101 or k141_91_69

34. Acetate transport via diffusion (extracellular to periplasm)
   Acetate [extracellular space] <=> Acetate [periplasm]
   Genes: k141_172_337 or k141_206_27 or k141_251_40 or k141_27_101 or k141_91_69

35. Adenine transport via diffusion (extracellular to periplasm)
   Adenine [extracellular space] <=> Adenine [periplasm]
   Genes: k141_172_337 or k141_206_27 or k141_251_40 or k141_27_101 or k141_91_69

36. AEP transport via diffusion extracellular to periplasm
   2-Aminoethylphosphonate [extracellular space] <=> 2-Aminoethylphosphonate [periplasm]
   Genes: k141_206_27 or k141_251_40 or k141_27_101 or k141_91_69

37. Agmatine transport via diffusion (extracellular to periplasm)
   Agmatine [extracellular space] <=> Agmatine [periplasm]
   Genes: k141_172_337 or k141_206_27 or k141_251_40 or k141_27_101 or k141_91_69

38. Aminoimidazole riboside transport via diffusion extracellular to periplasm
   Aminoimidazole-riboside [extracellular space] <=> Aminoimidazole-riboside [periplasm]
   Genes: k141_206_27 or k141_251_40 or k141_27_101 or k141_91_69

39. Alpha-ketoglutarate transport via diffusion (extracellular to periplasm)
   2-Oxoglutarate [extracellular space] <=> 2-Oxoglutarate [periplasm]
   Genes: k141_172_337 or k141_206_27 or k141_251_40 or k141_27_101 or k141_91_69

40. D-alanyl-D-alanine (DalaDala) transport via diffusion (extracellular to periplasm)
   D-Alanyl-D-alanine [extracellular space] <=> D-Alanyl-D-alanine [periplasm]
   Genes: k141_172_337 or k141_206_27 or k141_251_40 or k141_27_101 or k141_91_69

41. L-alanine transport via diffusion (extracellular to periplasm)
   L-Alanine [extracellular space] <=> L-Alanine [periplasm]
   Genes: k141_172_337 or k141_206_27 or k141_251_40 or k141_27_101 or k141_91_69

42. Allantoin transport via diffusion (extracellular to periplasm)
   Allantoin [extracellular space] <=> Allantoin [periplasm]
   Genes: k141_206_27 or k141_251_40 or k141_27_101 or k141_91_69

43. Allose transport via diffusion (extracellular to periplasm)
   D-Allose [extracellular space] <=> D-Allose [periplasm]
   Genes: k141_172_337 or k141_206_27 or k141_251_40 or k141_27_101 or k141_91_69

44. AMP transport via diffusion (extracellular to periplasm)
   AMP [extracellular space] <=> AMP [periplasm]
   Genes: k141_172_337 or k141_206_27 or k141_251_40 or k141_27_101 or k141_91_69

45. GlcNAc-anhMurNAc transport via diffusion (extracellular to periplasm)
   N-Acetyl-D-glucosamine(anhydrous)N-Acetylmuramic acid [extracellular space] <=> N-Acetyl-D-glucosamine(anhydrous)N-Acetylmuramic acid [periplasm]
   Genes: k141_172_337 or k141_206_27 or k141_251_40 or k141_27_101 or k141_91_69

46. Arbutin transport via diffusion (extracellular to periplasm)
   Arbutin [extracellular space] => Arbutin [periplasm]
   Genes: k141_206_27 or k141_251_40 or k141_27_101 or k141_91_69

47. L-arabinose transport via diffusion (extracellular to periplasm)
   L-Arabinose [extracellular space] <=> L-Arabinose [periplasm]
   Genes: k141_172_337 or k141_206_27 or k141_251_40 or k141_27_101 or k141_91_69

48. L-arginine transport via diffusion (extracellular to periplasm)
   L-Arginine [extracellular space] <=> L-Arginine [periplasm]
   Genes: k141_172_337 or k141_206_27 or k141_251_40 or k141_27_101 or k141_91_69

49. L-ascorbate transport via diffusion (extracellular to periplasm)
   L-Ascorbate [extracellular space] <=> L-Ascorbate [periplasm]
   Genes: k141_172_337 or k141_206_27 or k141_251_40 or k141_27_101 or k141_91_69

50. L-asparagine transport via diffusion (extracellular to periplasm)
   L-Asparagine [extracellular space] <=> L-Asparagine [periplasm]
   Genes: k141_172_337 or k141_206_27 or k141_251_40 or k141_27_101 or k141_91_69

51. Arsenite transport via diffusion (extracellular to periplasm)
   Arsenite [extracellular space] <=> Arsenite [periplasm]
   Genes: k141_172_337 or k141_206_27 or k141_251_40 or k141_27_101 or k141_91_69

52. L-aspartate transport via diffusion (extracellular to periplasm)
   L-Aspartate [extracellular space] <=> L-Aspartate [periplasm]
   Genes: k141_172_337 or k141_206_27 or k141_251_40 or k141_27_101 or k141_91_69

53. Beta-alanine transport via diffusion (extracellular to periplasm)
   Beta-Alanine [extracellular space] <=> Beta-Alanine [periplasm]
   Genes: k141_172_337 or k141_206_27 or k141_251_40 or k141_27_101 or k141_91_69

54. Butanesulfonate transport via diffusion (extracellular to periplasm)
   Butanesulfonate [extracellular space] <=> Butanesulfonate [periplasm]
   Genes: k141_172_337 or k141_206_27 or k141_251_40 or k141_27_101 or k141_91_69

55. Butyrate transport via diffusion (extracellular to periplasm)
   Butyrate (n-C4:0) [extracellular space] <=> Butyrate (n-C4:0) [periplasm]
   Genes: k141_172_337 or k141_206_27 or k141_251_40 or k141_27_101 or k141_91_69

56. Calcium (Ca+2) transport via diffusion (extracellular to periplasm), EC 3.6.3.8
   Calcium [extracellular space] <=> Calcium [periplasm]
   Genes: k141_172_337 or k141_206_27 or k141_251_40 or k141_27_101 or k141_91_69

57. Cadmium (Cd+2) transport via diffusion (extracellular to periplasm)
   Cadmium [extracellular space] <=> Cadmium [periplasm]
   Genes: k141_172_337 or k141_206_27 or k141_251_40 or k141_27_101 or k141_91_69

58. L-Cysteinylglycine transport via diffusion (extracellular to periplasm)
   Cys Gly [extracellular space] <=> Cys Gly [periplasm]
   Genes: k141_172_337 or k141_206_27 or k141_251_40 or k141_27_101 or k141_91_69

59. Choline transport via diffusion (extracellular to periplasm)
   Choline [extracellular space] <=> Choline [periplasm]
   Genes: k141_172_337 or k141_206_27 or k141_251_40 or k141_27_101 or k141_91_69

60. Chitobiose transport via diffusion (extracellular to periplasm)
   N,N'-diacetylchitobiose [extracellular space] <=> N,N'-diacetylchitobiose [periplasm]
   Genes: k141_206_27 or k141_251_40 or k141_27_101 or k141_59_97 or k141_91_69

61. Citrate transport via diffusion (extracellular to periplasm)
   Citrate [extracellular space] <=> Citrate [periplasm]
   Genes: k141_206_27 or k141_251_40 or k141_27_101 or k141_91_69

62. Cellobiose transport transport via diffusion extracellular to periplasm
   Cellobiose [extracellular space] <=> Cellobiose [periplasm]
   Genes: k141_206_27 or k141_251_40 or k141_27_101 or k141_91_69

63. Chloride (Cl-1) transport via diffusion (extracellular to periplasm)
   Chloride [extracellular space] <=> Chloride [periplasm]
   Genes: k141_172_337 or k141_206_27 or k141_251_40 or k141_27_101 or k141_91_69

64. CMP transport via diffusion (extracellular to periplasm)
   CMP [extracellular space] <=> CMP [periplasm]
   Genes: k141_172_337 or k141_206_27 or k141_251_40 or k141_27_101 or k141_91_69

65. Chloramphenicol transport via diffusion (extracellular to periplasm)
   Chloramphenicol [extracellular space] <=> Chloramphenicol [periplasm]
   Genes: k141_206_27 or k141_251_40 or k141_27_101 or k141_91_69

66. CO2 transport via diffusion (extracellular to periplasm)
   CO2 [extracellular space] <=> CO2 [periplasm]
   Genes: k141_172_337 or k141_206_27 or k141_251_40 or k141_27_101 or k141_91_69 (can also be spontaneous)

67. Cobalt (Co+2) transport via diffusion (extracellular to periplasm)
   Co2+ [extracellular space] <=> Co2+ [periplasm]
   Genes: k141_172_337 or k141_206_27 or k141_251_40 or k141_27_101 or k141_91_69

68. L-carnitine transport via diffusion (extracellular to periplasm)
   L-Carnitine [extracellular space] <=> L-Carnitine [periplasm]
   Genes: k141_172_337 or k141_206_27 or k141_251_40 or k141_27_101 or k141_91_69

69. Cytosine transport via diffusion (extracellular to periplasm)
   Cytosine [extracellular space] <=> Cytosine [periplasm]
   Genes: k141_172_337 or k141_206_27 or k141_251_40 or k141_27_101 or k141_91_69

70. Copper (Cu+2) transport via diffusion (extracellular to periplasm)
   Copper [extracellular space] <=> Copper [periplasm]
   Genes: k141_172_337 or k141_206_27 or k141_251_40 or k141_27_101 or k141_91_69

71. Copper (Cu+1) transport via diffusion (extracellular to periplasm)
   Cu+ [extracellular space] <=> Cu+ [periplasm]
   Genes: k141_172_337 or k141_206_27 or k141_251_40 or k141_27_101 or k141_91_69

72. Cyanide transport via diffusion (extracellular to periplasm)
   Hydrogen cyanide [extracellular space] <=> Hydrogen cyanide [periplasm]
   Genes: k141_172_337 or k141_206_27 or k141_251_40 or k141_27_101 or k141_91_69

73. Cyanate transport via diffusion (extracellular to periplasm)
   Cyanate [extracellular space] <=> Cyanate [periplasm]
   Genes: k141_172_337 or k141_206_27 or k141_251_40 or k141_27_101 or k141_91_69

74. D-cysteine transport via diffusion (extracellular to periplasm)
   D-Cysteine [extracellular space] <=> D-Cysteine [periplasm]
   Genes: k141_172_337 or k141_206_27 or k141_251_40 or k141_27_101 or k141_91_69

75. L-cysteine transport via diffusion (extracellular to periplasm)
   L-Cysteine [extracellular space] <=> L-Cysteine [periplasm]
   Genes: k141_172_337 or k141_206_27 or k141_251_40 or k141_27_101 or k141_91_69

76. Cytidine transport via diffusion (extracellular to periplasm)
   Cytidine [extracellular space] <=> Cytidine [periplasm]
   Genes: k141_172_337 or k141_206_27 or k141_251_40 or k141_27_101 or k141_91_69

77. D-Alanine transport via diffusion (extracellular to periplasm)
   D-Alanine [extracellular space] <=> D-Alanine [periplasm]
   Genes: k141_172_337 or k141_206_27 or k141_251_40 or k141_27_101 or k141_91_69

78. DAMP transport via diffusion (extracellular to periplasm)
   DAMP [extracellular space] <=> DAMP [periplasm]
   Genes: k141_172_337 or k141_206_27 or k141_251_40 or k141_27_101 or k141_91_69

79. 1,5-Diaminopentane transport via diffusion (extracellular to periplasm)
   1,5-Diaminopentane [extracellular space] <=> 1,5-Diaminopentane [periplasm]
   Genes: k141_172_337 or k141_206_27 or k141_251_40 or k141_27_101 or k141_91_69

80. D-arabinose transport via diffusion (extracellular to periplasm)
   D Arabinose [extracellular space] <=> D Arabinose [periplasm]
   Genes: k141_206_27 or k141_251_40 or k141_27_101 or k141_91_69

81. Decanoate transport via diffusion (extracellular to periplasm)
   Decanoate (n-C10:0) [extracellular space] <=> Decanoate (n-C10:0) [periplasm]
   Genes: k141_172_337 or k141_206_27 or k141_251_40 or k141_27_101 or k141_91_69

82. DCMP transport via diffusion (extracellular to periplasm)
   DCMP [extracellular space] <=> DCMP [periplasm]
   Genes: k141_172_337 or k141_206_27 or k141_251_40 or k141_27_101 or k141_91_69

83. 2-dehydro-3-deoxy-D-gluconate transport via diffusion (extracellular to periplasm)
   2-Dehydro-3-deoxy-D-gluconate [extracellular space] <=> 2-Dehydro-3-deoxy-D-gluconate [periplasm]
   Genes: k141_172_337 or k141_206_27 or k141_251_40 or k141_27_101 or k141_91_69

84. DGMP transport via diffusion (extracellular to periplasm)
   DGMP [extracellular space] <=> DGMP [periplasm]
   Genes: k141_172_337 or k141_206_27 or k141_251_40 or k141_27_101 or k141_91_69

85. Deoxyguanosine transport via diffusion (extracellular to periplasm)
   Deoxyguanosine [extracellular space] <=> Deoxyguanosine [periplasm]
   Genes: k141_172_337 or k141_206_27 or k141_251_40 or k141_27_101 or k141_91_69

86. Dihydroxyacetone transport via diffusion (extracellular to periplasm)
   Dihydroxyacetone [extracellular space] <=> Dihydroxyacetone [periplasm]
   Genes: k141_172_337 or k141_206_27 or k141_251_40 or k141_27_101 or k141_91_69

87. DIMP transport via diffusion (extracellular to periplasm)
   DIMP C10H12N4O7P [extracellular space] <=> DIMP C10H12N4O7P [periplasm]
   Genes: k141_172_337 or k141_206_27 or k141_251_40 or k141_27_101 or k141_91_69

88. Deoxyinosine transport via diffusion (extracellular to periplasm)
   Deoxyinosine [extracellular space] <=> Deoxyinosine [periplasm]
   Genes: k141_172_337 or k141_206_27 or k141_251_40 or k141_27_101 or k141_91_69

89. Dimethyl sulfoxide transport via diffusion (extracellular to periplasm)
   Dimethyl sulfoxide [extracellular space] <=> Dimethyl sulfoxide [periplasm]
   Genes: k141_172_337 or k141_206_27 or k141_251_40 or k141_27_101 or k141_91_69

90. Dimethyl sulfide transport via diffusion (extracellular to periplasm)
   Dimethyl sulfide [extracellular space] <=> Dimethyl sulfide [periplasm]
   Genes: k141_172_337 or k141_206_27 or k141_251_40 or k141_27_101 or k141_91_69

91. Dopamine transport via diffusion (extracellular to periplasm)
   Dopamine [extracellular space] <=> Dopamine [periplasm]
   Genes: k141_172_337 or k141_206_27 or k141_251_40 or k141_27_101 or k141_91_69

92. Doxorubicin transport via diffusion (extracellular to periplasm)
   Doxorubicin [extracellular space] <=> Doxorubicin [periplasm]
   Genes: k141_206_27 or k141_251_40 or k141_27_101 or k141_91_69

93. Deoxyribose transport via diffusion extracellular to periplasm
   Deoxyribose [extracellular space] <=> Deoxyribose [periplasm]
   Genes: k141_206_27 or k141_251_40 or k141_27_101 or k141_91_69

94. D-serine transport via diffusion (extracellular to periplasm)
   D-Serine [extracellular space] <=> D-Serine [periplasm]
   Genes: k141_172_337 or k141_206_27 or k141_251_40 or k141_27_101 or k141_91_69

95. DTMP transport via diffusion (extracellular to periplasm)
   DTMP [extracellular space] <=> DTMP [periplasm]
   Genes: k141_172_337 or k141_206_27 or k141_251_40 or k141_27_101 or k141_91_69

96. DUMP transport via diffusion (extracellular to periplasm)
   DUMP [extracellular space] <=> DUMP [periplasm]
   Genes: k141_172_337 or k141_206_27 or k141_251_40 or k141_27_101 or k141_91_69

97. D-lactate transport via diffusion (extracellular to periplasm)
   D-Lactate [extracellular space] <=> D-Lactate [periplasm]
   Genes: k141_172_337 or k141_206_27 or k141_251_40 or k141_27_101 or k141_91_69

98. Ethanolamine transport via diffusion (extracellular)
   Ethanolamine [extracellular space] <=> Ethanolamine [periplasm]
   Genes: k141_172_337 or k141_206_27 or k141_251_40 or k141_27_101 or k141_91_69

99. Ethanesulfonate transport via diffusion (extracellular to periplasm)
   Ethanesulfonate [extracellular space] <=> Ethanesulfonate [periplasm]
   Genes: k141_172_337 or k141_206_27 or k141_251_40 or k141_27_101 or k141_91_69

100. Ethanol transport via diffusion (extracellular to periplasm)
   Ethanol [extracellular space] <=> Ethanol [periplasm]
   Genes: k141_172_337 or k141_206_27 or k141_251_40 or k141_27_101 or k141_91_69

101. Fructose 6-phosphate transport via diffusion (extracellular to periplasm)
   D-Fructose 6-phosphate [extracellular space] <=> D-Fructose 6-phosphate [periplasm]
   Genes: k141_172_337 or k141_206_27 or k141_251_40 or k141_27_101 or k141_91_69

102. Formaldehyde transport via diffusion (extracellular to periplasm)
   Formaldehyde [extracellular space] <=> Formaldehyde [periplasm]
   Genes: k141_172_337 or k141_206_27 or k141_251_40 or k141_27_101 or k141_91_69

103. Iron (II) transport via diffusion (extracellular to periplasm)
   Fe2+ [extracellular space] <=> Fe2+ [periplasm]
   Genes: k141_147_69 or k141_172_337 or k141_206_27 or k141_251_40 or k141_27_101 or k141_91_69

104. Iron (III) transport via diffusion (extracellular to periplasm)
   Iron (Fe3+) [extracellular space] <=> Iron (Fe3+) [periplasm]
   Genes: k141_172_337 or k141_206_27 or k141_251_40 or k141_27_101 or k141_91_69

105. Formamide transport via diffusion extracellular to periplasm
   Formamide [extracellular space] <=> Formamide [periplasm]
   Genes: k141_206_27 or k141_251_40 or k141_27_101 or k141_91_69

106. Formate transport via diffusion (extracellular to periplasm)
   Formate [extracellular space] <=> Formate [periplasm]
   Genes: k141_172_337 or k141_206_27 or k141_251_40 or k141_27_101 or k141_91_69

107. D-fructuronate transport via diffusion (extracellular)
   D-Fructuronate [extracellular space] <=> D-Fructuronate [periplasm]
   Genes: k141_172_337 or k141_206_27 or k141_251_40 or k141_27_101 or k141_91_69

108. D-fructose transport via diffusion (extracellular to periplasm)
   D-Fructose [extracellular space] <=> D-Fructose [periplasm]
   Genes: k141_172_337 or k141_206_27 or k141_251_40 or k141_27_101 or k141_91_69

109. L-fucose transport via diffusion (extracellular to periplasm)
   L-Fucose [extracellular space] <=> L-Fucose [periplasm]
   Genes: k141_172_337 or k141_206_27 or k141_251_40 or k141_27_101 or k141_91_69

110. Fumarate transport via diffusion (extracellular to periplasm)
   Fumarate [extracellular space] <=> Fumarate [periplasm]
   Genes: k141_172_337 or k141_206_27 or k141_251_40 or k141_27_101 or k141_91_69

111. Fusidic acid transport via diffusion (extracellular to periplasm)
   Fusidic acid [extracellular space] <=> Fusidic acid [periplasm]
   Genes: k141_206_27 or k141_251_40 or k141_27_101 or k141_91_69

112. D-glucose 1-phosphate transport via diffusion
   D-Glucose 1-phosphate [extracellular space] <=> D-Glucose 1-phosphate [periplasm]
   Genes: k141_172_337 or k141_206_27 or k141_251_40 or k141_27_101 or k141_91_69

113. Glycero-3-phosphocholine transport via diffusion (extracellular to periplasm)
   Sn-Glycero-3-phosphocholine [extracellular space] <=> Sn-Glycero-3-phosphocholine [periplasm]
   Genes: k141_172_337 or k141_206_27 or k141_251_40 or k141_27_101 or k141_91_69

114. Glycero-3-phosphoethanolamine transport via diffusion (extracellular to periplasm)
   Sn-Glycero-3-phosphoethanolamine [extracellular space] <=> Sn-Glycero-3-phosphoethanolamine [periplasm]
   Genes: k141_172_337 or k141_206_27 or k141_251_40 or k141_27_101 or k141_91_69

115. Glycerophoglycerol transport via diffusion (extracellular to periplasm)
   Glycerophosphoglycerol [extracellular space] <=> Glycerophosphoglycerol [periplasm]
   Genes: k141_172_337 or k141_206_27 or k141_251_40 or k141_27_101 or k141_91_69

116. Glycero-3-phospho-1-inositol transport via diffusion (extracellular to periplasm)
   Sn-Glycero-3-phospho-1-inositol [extracellular space] <=> Sn-Glycero-3-phospho-1-inositol [periplasm]
   Genes: k141_172_337 or k141_206_27 or k141_251_40 or k141_27_101 or k141_91_69

117. Glycerophosphserine transport via diffusion (extracellular to periplasm)
   Glycerophosphoserine [extracellular space] <=> Glycerophosphoserine [periplasm]
   Genes: k141_172_337 or k141_206_27 or k141_251_40 or k141_27_101 or k141_91_69

118. Glucose 6-phosphate transport via diffusion (extracellular to periplasm)
   D-Glucose 6-phosphate [extracellular space] <=> D-Glucose 6-phosphate [periplasm]
   Genes: k141_172_337 or k141_206_27 or k141_251_40 or k141_27_101 or k141_91_69

119. D-galactose 1-phosphate transport via diffusion (extracellular to periplasm)
   Alpha-D-Galactose 1-phosphate [extracellular space] <=> Alpha-D-Galactose 1-phosphate [periplasm]
   Genes: k141_172_337 or k141_206_27 or k141_251_40 or k141_27_101 or k141_91_69

120. D Galactosamine transport transport via diffusion extracellular to periplasm
   D Galactosamine C6H13NO5 [extracellular space] <=> D Galactosamine C6H13NO5 [periplasm]
   Genes: k141_206_27 or k141_251_40 or k141_27_101 or k141_91_69

121. Beta D-galactose transport via diffusion (extracellular to periplasm)
   Beta D-Galactose [extracellular space] <=> Beta D-Galactose [periplasm]
   Genes: k141_172_337 or k141_206_27 or k141_251_40 or k141_27_101 or k141_91_69

122. L-galactonate transport via diffusion (extracellular to periplasm)
   L-Galactonate [extracellular space] <=> L-Galactonate [periplasm]
   Genes: k141_172_337 or k141_206_27 or k141_251_40 or k141_27_101 or k141_91_69

123. D-galactonate transport via diffusion (extracellular to periplasm)
   D-Galactonate [extracellular space] <=> D-Galactonate [periplasm]
   Genes: k141_172_337 or k141_206_27 or k141_251_40 or k141_27_101 or k141_91_69

124. D-galactarte transport via diffusion (extracellular to periplasm)
   D-Galactarate [extracellular space] <=> D-Galactarate [periplasm]
   Genes: k141_172_337 or k141_206_27 or k141_251_40 or k141_27_101 or k141_91_69

125. Galactitol transport via diffusion (extracellular to periplasm)
   Galactitol [extracellular space] <=> Galactitol [periplasm]
   Genes: k141_172_337 or k141_206_27 or k141_251_40 or k141_27_101 or k141_91_69

126. D-galacturonate transport via diffusion (extracellular to periplasm)
   D-Galacturonate [extracellular space] <=> D-Galacturonate [periplasm]
   Genes: k141_172_337 or k141_206_27 or k141_251_40 or k141_27_101 or k141_91_69

127. D-galactose transport via diffusion (extracellular to periplasm)
   D-Galactose [extracellular space] <=> D-Galactose [periplasm]
   Genes: k141_172_337 or k141_206_27 or k141_251_40 or k141_27_101 or k141_91_69

128. D-glucosamine 6-phosphate transport via diffusion (extracellular to periplasm)
   D-Glucosamine 6-phosphate [extracellular space] <=> D-Glucosamine 6-phosphate [periplasm]
   Genes: k141_172_337 or k141_206_27 or k141_251_40 or k141_27_101 or k141_91_69

129. D-glucosamine transport via diffusion (extracellular to periplasm)
   D-Glucosamine [extracellular space] <=> D-Glucosamine [periplasm]
   Genes: k141_172_337 or k141_206_27 or k141_251_40 or k141_27_101 or k141_91_69

130. Gamma-butyrobetaine transport via diffusion (extracellular to periplasm)
   Gamma-butyrobetaine [extracellular space] <=> Gamma-butyrobetaine [periplasm]
   Genes: k141_206_27 or k141_251_40 or k141_27_101 or k141_91_69

131. GDP transport via diffusion (extracellular to periplasm)
   GDP [extracellular space] <=> GDP [periplasm]
   Genes: k141_172_337 or k141_206_27 or k141_251_40 or k141_27_101 or k141_91_69

132. D-gluconate transport via diffusion (extracellular to periplasm)
   D-Gluconate [extracellular space] <=> D-Gluconate [periplasm]
   Genes: k141_172_337 or k141_206_27 or k141_251_40 or k141_27_101 or k141_91_69

133. D-glucarate transport via diffusion (extracellular to periplasm)
   D-Glucarate [extracellular space] <=> D-Glucarate [periplasm]
   Genes: k141_172_337 or k141_206_27 or k141_251_40 or k141_27_101 or k141_91_69

134. D-glucuronate 1-phosphate transport via diffusion (extracellular to periplasm)
   D-Glucuronate 1-phosphate [extracellular space] <=> D-Glucuronate 1-phosphate [periplasm]
   Genes: k141_172_337 or k141_206_27 or k141_251_40 or k141_27_101 or k141_91_69

135. D-glucuronat transport via diffusion (extracellular to periplasm)
   D-Glucuronate [extracellular space] <=> D-Glucuronate [periplasm]
   Genes: k141_172_337 or k141_206_27 or k141_251_40 or k141_27_101 or k141_91_69

136. Glucose transport via diffusion (extracellular to periplasm)
   D-Glucose [extracellular space] <=> D-Glucose [periplasm]
   Genes: k141_206_27 or k141_251_40 or k141_27_101 or k141_91_69

137. L-glutamine transport via diffusion (extracellular to periplasm)
   L-Glutamine [extracellular space] <=> L-Glutamine [periplasm]
   Genes: k141_172_337 or k141_206_27 or k141_251_40 or k141_27_101 or k141_91_69

138. L-glutamate transport via diffusion (extracellular to periplasm)
   L-Glutamate [extracellular space] <=> L-Glutamate [periplasm]
   Genes: k141_172_337 or k141_206_27 or k141_251_40 or k141_27_101 or k141_91_69

139. Glyceraldehyde transport via diffusion (extracellular to periplasm)
   D-Glyceraldehyde [extracellular space] <=> D-Glyceraldehyde [periplasm]
   Genes: k141_172_337 or k141_206_27 or k141_251_40 or k141_27_101 or k141_91_69